Cysteine and methionine metabolism in Rhodospirillum rubrum F11
Subsystem of Path2Models BMID000000142546, a genome-scale metabolic model of Rhodospirillum rubrum F11. It holds 31 reactions and 27 genes.
The model assigns no subsystems; reactions are grouped by the KEGG pathway of their KEGG reaction, so a group may be only a fragment of its pathway. Arrows are two-way because the pipeline did not curate directions.

1. L-serine hydro-lyase (adding homocysteine; L-cystathionine-forming), EC 4.2.1.22
   H2O + L-cystathionine dizwitterion <-> homocysteine zwitterion + L-serine  (intracellular)
   Genes: F11_04035
   KEGG R01290

2. O4-succinyl-L-homoserine:hydrogen sulfide S-(3-amino-3-carboxypropyl)transferase, EC 2.5.1.-, 2.5.1.48, 4.2.99.9
   O-succinyl-L-homoserinate(1-) + hydrogen sulfide <-> homocysteine zwitterion + succinate(2-)  (intracellular)
   Genes: F11_16460
   KEGG R01288

3. 5-Methyltetrahydrofolate:L-homocysteine S-methyltransferase, EC 2.1.1.13, 2.1.1.14
   L-methionine zwitterion + (6S)-5,6,7,8-tetrahydrofolate <-> homocysteine zwitterion + 5-methyltetrahydrofolate(2-)  (intracellular)
   Genes: F11_07900 or F11_08845
   KEGG R00946

4. L-cystathionine L-homocysteine-lyase (deaminating; pyruvate-forming), EC 4.4.1.8
   H2O + L-cystathionine dizwitterion <-> homocysteine zwitterion + NH4(+) + pyruvate  (intracellular)
   Genes: F11_08320
   KEGG R01286

5. 5-Methyltetrahydropteroyltri-L-glutamate:L-homocysteine S-methyltransferase, EC 2.1.1.14
   homocysteine zwitterion + 5-methyltetrahydropteroyltri-L-glutamate(4-) <-> tetrahydropteroyltri-L-glutamate(4-) + L-methionine zwitterion  (intracellular)
   Genes: F11_08845 or F11_07900
   KEGG R04405

6. ATP:L-methionine S-adenosyltransferase, EC 2.5.1.6
   H2O + ATP + L-methionine zwitterion <-> diphosphate(3-) + S-adenosyl-L-methionine + phosphate  (intracellular)
   Genes: F11_04730 or F11_19315
   KEGG R00177

7. S-adenosyl-L-methionine carboxy-lyase [(5-deoxy-5-adenosyl)(3-aminopropyl)methylsulfonium-forming], EC 4.1.1.50
   H(+) + S-adenosyl-L-methionine <-> CO(2) + S-adenosylmethioninaminium  (intracellular)
   Genes: F11_08720
   KEGG R00178

8. S-adenosylmethioninamine:putrescine 3-aminopropyltransferase, EC 2.5.1.16
   H(+) + spermidine(3+) + 5'-S-methyl-5'-thioadenosine <-> putrescine + S-adenosylmethioninaminium  (intracellular)
   Genes: F11_08715
   KEGG R01920

9. S-adenosylmethioninamine:spermidine 3-aminopropyltransferase, EC 2.5.1.16, 2.5.1.22
   H(+) + 5'-S-methyl-5'-thioadenosine + spermine(4+) <-> spermidine(3+) + S-adenosylmethioninaminium  (intracellular)
   Genes: F11_08715
   KEGG R02869

10. S-Adenosyl-L-methionine:L-homocysteine S-methyltransferase, EC 2.1.1.-, 2.1.1.10
   H(+) + S-adenosyl-L-homocysteine + L-methionine zwitterion <-> homocysteine zwitterion + S-adenosyl-L-methionine  (intracellular)
   Genes: F11_07900 or F11_08845
   KEGG R00650

11. S-Adenosyl-L-homocysteine hydrolase, EC 3.3.1.1
   S-adenosyl-L-homocysteine + H2O <-> homocysteine zwitterion + adenosine  (intracellular)
   Genes: F11_17645
   KEGG R00192

12. O-acetyl-L-homoserine:hydrogen sulfide S-(3-amino-3-carboxypropyl)transferase, EC 2.5.1.49, 4.2.99.10, 4.2.99.8
   O-acetyl-L-homoserine zwitterion + hydrogen sulfide <-> homocysteine zwitterion + acetate  (intracellular)
   Genes: F11_03970 or F11_04020 or F11_09440 or F11_10670
   KEGG R01287

13. O3-acetyl-L-serine:hydrogen-sulfide 2-amino-2-carboxyethyltransferase, EC 2.5.1.47, 2.5.1.49, 2.5.1.65, 4.2.99.8
   acetate + L-cysteine zwitterion <-> O-acetyl-L-serine zwitterion + hydrogen sulfide  (intracellular)
   Genes: F11_08335 or F11_19405
   KEGG R00897

14. acetyl-CoA:L-serine O-acetyltransferase, EC 2.3.1.30
   CoA + O-acetyl-L-serine zwitterion <-> acetyl-CoA(4-) + L-serine  (intracellular)
   Genes: F11_04065 or F11_10435
   KEGG R00586

15. Acetyl-CoA:L-homoserine O-acetyltransferase, EC 2.3.1.31
   CoA + O-acetyl-L-homoserine zwitterion <-> acetyl-CoA(4-) + L-homoserine zwitterion  (intracellular)
   Genes: F11_16735
   KEGG R01776

16. L-Homoserine:NAD+ oxidoreductase, EC 1.1.1.3
   H(+) + NADH(2-) + L-aspartate 4-semialdehyde <-> L-homoserine zwitterion + NAD(+)  (intracellular)
   Genes: F11_12385
   KEGG R01773

17. L-homoserine:NADP+ oxidoreductase, EC 1.1.1.3
   H(+) + L-aspartate 4-semialdehyde + NADPH <-> L-homoserine zwitterion + NADP(+)  (intracellular)
   Genes: F11_12385
   KEGG R01775

18. L-Aspartate-4-semialdehyde:NADP+ oxidoreductase (phosphorylating), EC 1.2.1.11
   H(+) + 4-phosphonato-L-aspartic acid(2-) + NADPH <-> L-aspartate 4-semialdehyde + NADP(+) + phosphate  (intracellular)
   Genes: F11_06195
   KEGG R02291

19. L-Cysteine hydrogen-sulfide-lyase (deaminating; pyruvate-forming), EC 4.1.99.1, 4.4.1.1, 4.4.1.8
   H2O + L-cysteine zwitterion <-> H(+) + NH4(+) + pyruvate + hydrogen sulfide  (intracellular)
   Genes: F11_08320
   KEGG R00782

20. L-methionine methanethiol-lyase (deaminating;2-oxobutanoate-forming), EC 4.4.1.11
   H2O + L-methionine zwitterion <-> NH4(+) + 2-oxobutanoate + methanethiol  (intracellular)
   Genes: F11_00495
   KEGG R00654

21. L-Cystine L-Cysteine-lyase (deaminating), EC 4.4.1.1, 4.4.1.8
   H2O + L-cystine zwitterion <-> NH4(+) + pyruvate + 3-disulfanyl-L-alanine zwitterion  (intracellular)
   Genes: F11_08320
   KEGG R02408

22. 3-Mercaptopyruvate:cyanide sulfurtransferase, EC 2.8.1.2
   pyruvate + trioxidosulfanidosulfate(1-) <-> 3-mercaptopyruvate + HSO(3)(-)  (intracellular)
   Genes: F11_08330
   KEGG R03105

23. L-cysteine:2-oxoglutarate aminotransferase, EC 2.6.1.1
   2-oxoglutarate + L-cysteine zwitterion <-> 3-mercaptopyruvate + glutamate(1-)  (intracellular)
   Genes: F11_05855
   KEGG R00896

24. L-Cysteine:2-oxoglutarate aminotransferase, EC 2.6.1.1, 2.6.1.3
   2-oxoglutarate + L-cysteine zwitterion <-> 3-mercaptopyruvate + L-glutamate  (intracellular)
   Genes: F11_05855
   KEGG R00895

25. L-cysteate:2-oxoglutarate aminotransferase, EC 2.6.1.1
   2-oxoglutarate + L-cysteate(1-) <-> 3-sulfonatopyruvate(2-) + L-glutamate  (intracellular)
   Genes: F11_05855
   KEGG R02433

26. 3-sulfino-L-alanine:2-oxoglutarate aminotransferase, EC 2.6.1.-, 2.6.1.1
   2-oxoglutarate + 3-sulfino-L-alanine <-> 3-sulfinyl-pyruvate + L-glutamate  (intracellular)
   Genes: F11_05855
   KEGG R02619

27. O-acetyl-L-homoserine acetate-lyase (L-homocysteine forming), EC 2.5.1.49
   H(+) + thioredoxin + trioxidosulfanidosulfate(1-) + O-acetyl-L-homoserine zwitterion <-> homocysteine zwitterion + thioredoxin disulfide + acetate + HSO(3)(-)  (intracellular)
   Genes: F11_03970 or F11_04020 or F11_09440 or F11_10670
   KEGG R02026

28. Trimethylaminoacetate:L-homosysteine S-methyltransferase, EC 2.1.1.5
   homocysteine zwitterion + betaine <-> N,N-dimethylglycine zwitterion + L-methionine zwitterion  (intracellular)
   Genes: F11_07900 or F11_08845
   KEGG R02821

29. ATP:L-aspartate 4-phosphotransferase, EC 2.7.2.4
   ATP + L-aspartate(1-) <-> 4-phosphonato-L-aspartic acid(2-) + ADP  (intracellular)
   Genes: F11_03810
   KEGG R00480

30. 5-Methylthio-5-deoxy-D-ribose-1-phosphate ketol-isomerase, EC 5.3.1.23
   S-methyl-5-thio-alpha-D-ribose 1-phosphate(2-) <-> S-methyl-5-thio-D-ribulose 1-phosphate(2-)  (intracellular)
   Genes: F11_01835
   KEGG R04420

31. S-methyl-5'-thioadenosine:phosphate S-methyl-5-thio-alpha-D-ribosyl-transferase, EC 2.4.2.28
   adenine + S-methyl-5-thio-alpha-D-ribose 1-phosphate(2-) <-> 5'-S-methyl-5'-thioadenosine + phosphate  (intracellular)
   Genes: F11_01840
   KEGG R01402

Genes: F11_04035, F11_03810, F11_06195, F11_12385, F11_16460, F11_01835, F11_01840, F11_08715, F11_08720, F11_07900, F11_08845, F11_08320, F11_04730, F11_19315, F11_17645, F11_00495, F11_08335, F11_19405, F11_04065, F11_10435, F11_05855, F11_08330, F11_16735, F11_03970, F11_04020, F11_09440, F11_10670